CL_bin_11_pep (JianfengLiu1/Biohydrogen_GEMs_iMeta): Murein Biosynthesis
Organism: an organism or community that the file does not name
11 reactions and 8 genes.
The model file names no subsystems; reactions are grouped by the subsystem or pathway that their identifiers have in BiGG, VMH, KEGG or MetaCyc, so a group may be only a fragment of its pathway.

reaction | equation | compartment | EC | gene rule | PMID
Murein D,D-carboxypeptidase (murein5p3p) (periplasm) | H2O + Two linked disacharide pentapeptide and tripeptide murein units (uncrosslinked, middle of chain) -> D-Alanine + Two linked disacharide tetrapeptide and tripeptide murein units (uncrosslinked, middle of chain) | periplasm | 3.4.16.4 | CL_bin_11_GM001071 or CL_bin_11_GM002161 | -
Murein L,D-carboxypeptidase (murein4p3p) (periplasm) | H2O + Two linked disacharide tetrapeptide and tripeptide murein units (uncrosslinked, middle of chain) -> D-Alanine + Two linked disacharide tripeptide murein units (uncrosslinked, middle of chain) | periplasm | 3.4.17.13 | - | -
Murein polymerizing transglycosylase | 2 Undecaprenyl-diphospho-N-acetylmuramoyl-(N-acetylglucosamine)-L-ala-D-glu-meso-2,6-diaminopimeloyl-D-ala-D-ala [cytosol] -> 2 H+ [cytosol] + Two linked disacharide pentapeptide murein units (uncrosslinked, middle of chain) [periplasm] + 2 Undecaprenyl diphosphate [cytosol] | several | - | CL_bin_11_GM001293 or CL_bin_11_GM001595 or CL_bin_11_GM002291 or (CL_bin_11_GM001110 and CL_bin_11_GM002291) or (CL_bin_11_GM001611 and CL_bin_11_GM002291) | -
Murein crosslinking transpeptidase 1A:(A2pm->D-ala) (periplasm) | Two linked disacharide pentapeptide murein units (uncrosslinked, middle of chain) -> D-Alanine + Two disacharide linked murein units, pentapeptide crosslinked tetrapeptide (A2pm->D-ala) (middle of chain) | periplasm | - | CL_bin_11_GM000809 | -
Murein D,D-carboxypeptidase (murein5px4p) (periplasm) | H2O + Two disacharide linked murein units, pentapeptide crosslinked tetrapeptide (A2pm->D-ala) (middle of chain) -> D-Alanine + Two disacharide linked murein units, tetrapeptide corsslinked tetrapeptide (A2pm->D-ala) (middle of chain) | periplasm | 3.4.16.4 | CL_bin_11_GM001071 or CL_bin_11_GM002161 | -
Murein crosslinking transpeptidase 1B:(A2pm->A2pm) (periplasm) | Two linked disacharide pentapeptide murein units (uncrosslinked, middle of chain) -> D-Alanyl-D-alanine + Two disacharide linked murein units, pentapeptide corsslinked tripeptide (A2pm->A2pm) (middle of chain) | periplasm | - | CL_bin_11_GM000809 | -
Murein D,D-carboxypeptidase (murein5p5p) (periplasm) | H2O + Two linked disacharide pentapeptide murein units (uncrosslinked, middle of chain) -> D-Alanine + Two linked disacharide pentapeptide and tetrapeptide murein units (uncrosslinked, middle of chain) | periplasm | 3.4.16.4 | CL_bin_11_GM001071 or CL_bin_11_GM002161 | -
Murein D,D-carboxypeptidase (murein5p4p) (periplasm) | H2O + Two linked disacharide pentapeptide and tetrapeptide murein units (uncrosslinked, middle of chain) -> D-Alanine + Two linked disacharide tetrapeptide murein units (uncrosslinked, middle of chain) | periplasm | 3.4.16.4 | CL_bin_11_GM001071 or CL_bin_11_GM002161 | -
Murein polymerizing transglycosylase 2 (three linked units) | Two linked disacharide pentapeptide murein units (uncrosslinked, middle of chain) [periplasm] + Undecaprenyl-diphospho-N-acetylmuramoyl-(N-acetylglucosamine)-L-ala-D-glu-meso-2,6-diaminopimeloyl-D-ala-D-ala [cytosol] -> H+ [cytosol] + Three linked disacharide pentapeptide murein units (uncrosslinked, middle of chain) [periplasm] + Undecaprenyl diphosphate [cytosol] | several | - | CL_bin_11_GM002291 or (CL_bin_11_GM001110 and CL_bin_11_GM002291) or (CL_bin_11_GM001611 and CL_bin_11_GM002291) | -
Murein crosslinking transpeptidase 1A:(A2pm->D-ala) (periplasm) | Three linked disacharide pentapeptide murein units (uncrosslinked, middle of chain) -> 2 D-Alanine + Three disacharide linked murein units (pentapeptide crosslinked tetrapeptide (A2pm->D-ala) tetrapeptide corsslinked tetrapeptide (A2pm->D-ala)) (middle of chain) | periplasm | - | CL_bin_11_GM000809 | -
Murein D,D-carboxypeptidase (murein5px4px4p) (periplasm) | H2O + Three disacharide linked murein units (pentapeptide crosslinked tetrapeptide (A2pm->D-ala) tetrapeptide corsslinked tetrapeptide (A2pm->D-ala)) (middle of chain) -> D-Alanine + Three disacharide linked murein units (tetrapeptide crosslinked tetrapeptide (A2pm->D-ala) & tetrapeptide corsslinked tetrapeptide (A2pm->D-ala)) (middle of chain) | periplasm | 3.4.16.4 | CL_bin_11_GM001071 or CL_bin_11_GM002161 | -